One subsystem of Pseudomonas_aeruginosa_F63912_SEED_model (liaochen1988/Source_code_for_Pseudomonas_Metabolomics_Paper), a genome-scale metabolic model of Pseudomonas aeruginosa: 14 reactions and 17 genes.
The model file names no subsystems; reactions are grouped by the subsystem or pathway that their identifiers have in BiGG, VMH, KEGG or MetaCyc, so a group may be only a fragment of its pathway.

1. L-Tyrosine:2-oxoglutarate aminotransferase, EC 2.6.1.1, 2.6.1.5, 2.6.1.57
   2-Oxoglutarate + L-Tyrosine <=> L-Glutamate + p-hydroxyphenylpyruvate  (cytosol_0)
   Genes: (fig|287.6618.peg.6184 or fig|287.6618.peg.5690 or fig|287.6618.peg.837 or fig|287.6618.peg.276 or fig|287.6618.peg.4644) or fig|287.6618.peg.1918 or (fig|287.6618.peg.5013 and fig|287.6618.peg.1895)

2. 4 Hydroxyphenylpyruvate oxygen oxidoreductase hydroxylating decarboxylating, EC 1.13.11.27
   O2 + p-hydroxyphenylpyruvate <=> CO2 + Homogentisate  (cytosol_0)
   Genes: (fig|287.6618.peg.248 or fig|287.6618.peg.4649) or (fig|287.6618.peg.4649 or fig|287.6618.peg.248)

3. chorismate pyruvate-lyase (4-hydroxybenzoate-forming), EC 4.1.3.40
   Chorismate => Pyruvate + 4-Hydroxybenzoate  (cytosol_0)
   Genes: fig|287.6618.peg.6109

4. solanesyl-diphosphate:4-hydroxybenzoate nonaprenyltransferase, EC 2.5.1.39
   4-Hydroxybenzoate + Solanesyl diphosphate <=> PPi + H+ + Nonaprenyl-4-hydroxybenzoate  (cytosol_0)
   Genes: fig|287.6618.peg.6110

5. all trans octaprenyl diphosphate 4 hydroxybenzoate 3 octaprenyltransferase, EC 2.5.1.-, 2.5.1.39
   4-Hydroxybenzoate + Farnesylfarnesylgeraniol => PPi + H+ + 3-Octaprenyl-4-hydroxybenzoate  (cytosol_0)
   Genes: fig|287.6618.peg.6110

6. 3 octaprenyl 4 hydroxybenzoate carboxy lyase, EC 4.1.1.-
   H+ + 3-Octaprenyl-4-hydroxybenzoate => CO2 + 2-Octaprenylphenol  (cytosol_0)
   Genes: fig|287.6618.peg.5982

7. Chorismate hydroxymutase, EC 5.4.4.2, 5.4.99.6
   Chorismate <=> Isochorismate  (cytosol_0)
   Genes: fig|287.6618.peg.768 or fig|287.6618.peg.768 or fig|287.6618.peg.768

8. 1R 6R 6 hydroxy 2 succinylcyclohexa 2 4 diene 1 carboxylate hydrolyase 2 succinylbenzoate forming, EC 4.2.1.113
   SHCHC => H2O + Succinylbenzoate  (cytosol_0)
   Genes: fig|287.6618.peg.4721

9. O-Succinylbenzoate:CoA ligase (AMP-forming), EC 6.2.1.26
   ATP + Succinylbenzoate + CoA => PPi + H+ + Succinylbenzoyl-CoA + AMP  (cytosol_0)
   Genes: unknown gene

10. 4 2 carboxyphenyl 4 oxobutanoyl CoA dehydratase cyclizing, EC 4.1.3.36
   H+ + Succinylbenzoyl-CoA => H2O + 1,4-Dihydroxy-2-naphthoyl-CoA  (cytosol_0)
   Genes: fig|287.6618.peg.3357

11. S adenosyl L methionine 3 all trans octaprenylbenzene 1 2 diol 2 O methyltransferase, EC 2.1.1.222
   S-Adenosyl-L-methionine + 2-Octaprenyl-6-hydroxyphenol <=> S-Adenosyl-homocysteine + H+ + 2-Octaprenyl-6-methoxyphenol  (cytosol_0)
   Genes: fig|287.6618.peg.1889

12. 3-demethylubiquinone-9 3-o-methyltransferase, EC 2.1.1.64
   S-Adenosyl-L-methionine + 2-Octaprenyl-3-methyl-5-hydroxy-6-methoxy-1,4-benzoquinone <=> S-Adenosyl-homocysteine + H+ + Ubiquinone-8  (cytosol_0)
   Genes: fig|287.6618.peg.1889

13. rxn03397_c0, EC 2.1.1.201
   S-Adenosyl-L-methionine + 2-Octaprenyl-6-methoxy-1,4-benzoquinone => S-Adenosyl-homocysteine + 2-Octaprenyl-3-methyl-6-methoxy-1,4-benzoquinone + H+  (cytosol_0)
   Genes: unknown gene

14. 2 Octaprenyl 3 methyl 6 methoxy 1 4 benzoquinone NADPH2 oxygen oxidoreductase, EC 1.14.13.-
   O2 + H+ + NADPH + 2-Octaprenyl-3-methyl-6-methoxy-1,4-benzoquinone => H2O + 2-Octaprenyl-3-methyl-5-hydroxy-6-methoxy-1,4-benzoquinone + NADP  (cytosol_0)
   Genes: unknown gene

Genes: fig|287.6618.peg.1889, fig|287.6618.peg.6110, fig|287.6618.peg.6184, fig|287.6618.peg.5690, fig|287.6618.peg.837, fig|287.6618.peg.276, fig|287.6618.peg.4644, fig|287.6618.peg.1918, fig|287.6618.peg.5013, fig|287.6618.peg.1895, fig|287.6618.peg.6109, fig|287.6618.peg.248, fig|287.6618.peg.4649, fig|287.6618.peg.5982, fig|287.6618.peg.3357, fig|287.6618.peg.768, fig|287.6618.peg.4721

Subsystem: Ubiquinone and other terpenoid-quinone biosynthesis